AGORA2 Escherichia coli NE1487: Aminobenzoate degradation
Organism: Escherichia coli NE1487
4 reactions and 7 genes.

1. 4 hydroxybenzoate carboxy lyase phenol forming
   4-hydroxybenzoate + H+ ⇌ CO2 + Phenol  (cytosol)
   Genes: BF01_RS00235

2. 4-Nitrophenyl phosphate phosphohydrolase, EC 3.1.3.1, 3.1.3.2, 3.1.3.41
   4-nitrophenyl phosphate(2-) + H2O → H+ + phosphate + 4-Hydroxynitrobenzene, p-Nitrophenol  (cytosol)
   Genes: (WP_001301493.1 or BF01_RS22035) or (WP_000985542.1 or WP_000114286.1)

3. ATP:anthranilate N-adenylyltransferase
   anthranilate + ATP ⇌ N-Adenylylanthranilate + Diphosphate  (cytosol)
   Genes: BF01_RS23410

4. Acylamide aminohydrolase, EC 3.5.1.4
   Benzamide + H2O → benzoate + Ammonium  (cytosol)
   Genes: BF01_RS23040